One subsystem of SRR9275513.asm1 (Gibbons-Lab/2021_microbiome_course_data), a genome-scale metabolic model of an organism or community that the file does not name: 14 reactions and 16 genes.
The model file names no subsystems; reactions are grouped by the subsystem or pathway that their identifiers have in BiGG, VMH, KEGG or MetaCyc, so a group may be only a fragment of its pathway.

1. Beta-glucosidase, EC 3.2.1.21, 3.2.1.74
   Cellobiose + H2O <=> 2 D-Glucose  (cytosol)
   Genes: k141_140_5 or k141_140_9

2. Maltose 6  phosphate glucosidase, EC 3.2.1.122
   H2O + Maltose 6'-phosphate <=> D-Glucose 6-phosphate + D-Glucose  (cytosol)

3. Beta-glucoside kinase
   ATP + Cellobiose + H2O => ADP + D-Glucose 6-phosphate + D-Glucose + H+  (cytosol)
   Genes: k141_84_95

4. FFSD_2
   H2O + Sucrose 6-phosphate => Beta-D-fructose + D-Glucose 6-phosphate  (cytosol)
   Genes: k141_88_36

5. RXN-12960
   ATP + Maltose <=> ADP + H+ + Alpha-maltose 1-phosphate  (cytosol)
   Genes: k141_101_78

6. Maltosyltransferase  4 units specific
   2 Alpha-maltose 1-phosphate => Glycogen 4 units linear glucan + 2 Phosphate  (cytosol)
   Genes: k141_133_8

7. 1 4 alpha glucan branching enzyme  glyg4n   bglyg4n
   Glycogen 4 units linear glucan => Branching glycogen 4 units  (cytosol)
   Genes: k141_149_24

8. Glycogen phosphorylase  4 units
   Branching glycogen 4 units + 4 Phosphate => 4 D-Glucose 1-phosphate  (cytosol)
   Genes: k141_145_8

9. Glycogen debranching enzyme  bglyg4n   glyg4n
   Branching glycogen 4 units => Glycogen 4 units linear glucan  (cytosol)
   Genes: k141_91_24

10. Glycogen phosphorylase  4 units
   Glycogen 4 units linear glucan + 4 Phosphate => 4 D-Glucose 1-phosphate  (cytosol)
   Genes: k141_145_8

11. Isoamylase
   Branching glycogen 4 units + H2O => Maltotetraose  (cytosol)
   Genes: k141_91_24

12. Alpha glucosidase, EC 3.2.1.20
   H2O + Maltose => 2 D-Glucose  (cytosol)
   Genes: k141_100_12 or k141_101_41 or k141_12_3 or k141_131_9 or k141_83_3

13. MNXR86162
   Maltose + Phosphate => H2O + Maltose 6'-phosphate  (cytosol)
   Genes: k141_148_30

14. PGMT_2
   Beta D Glucose 1 phosphate => D-Glucose 6-phosphate  (cytosol)
   Genes: k141_82_24

Genes: k141_140_5, k141_140_9, k141_84_95, k141_88_36, k141_149_24, k141_145_8, k141_91_24, k141_101_78, k141_100_12, k141_101_41, k141_12_3, k141_131_9, k141_83_3, k141_133_8, k141_148_30, k141_82_24

Subsystem: Starch and sucrose metabolism